Glutamate Metabolism in Escherichia coli str. K-12 substr. MG1655
Subsystem of ijo1366_server (dmccloskey/thermodynamics), a genome-scale metabolic model of Escherichia coli str. K-12 substr. MG1655. It holds 6 reactions and 11 genes.

- H2O + L-Glutamine → L-Glutamate + Ammonium in the periplasm. Glutaminase (EC 1.4.1.13, 1.4.7.1, 3.5.1.2), encoded by ansB [b2957].
- ATP + L-Glutamate + Ammonium → H+ + Phosphate + ADP + L-Glutamine in the cytosol. Glutamine synthetase (EC 6.3.1.2), encoded by glnA [b3870] or puuA [b1297].
- H2O + L-Glutamine → Ammonium + L-Glutamate in the cytosol. Glutaminase (EC 1.4.1.13, 1.4.7.1, 3.5.1.2), encoded by pabB [b1812] or glsA [b0485] or glsB [b1524].
- H+ + L-Glutamate → 4-Aminobutanoate + CO2 in the cytosol. Glutamate Decarboxylase (EC 4.1.1.15), encoded by gadA [b3517] or gadB [b1493].
- L-Glutamate + Nicotinamide adenine dinucleotide phosphate + H2O ⇌ Nicotinamide adenine dinucleotide phosphate - reduced + H+ + Ammonium + 2-Oxoglutarate in the cytosol. Glutamate dehydrogenase (NADP) (EC 1.4.1.13, 1.4.1.3, 1.4.1.4), encoded by gdhA [b1761].
- H+ + Nicotinamide adenine dinucleotide phosphate - reduced + 2-Oxoglutarate + L-Glutamine → Nicotinamide adenine dinucleotide phosphate + 2 L-Glutamate in the cytosol. Glutamate synthase (NADPH) (EC 1.4.1.13), encoded by gltB [b3212] and gltD [b3213].

Genes: glnA, puuA, gadA, gadB, gdhA, pabB, glsA, glsB, ansB, gltB, gltD